C5-Branched dibasic acid metabolism in Escherichia coli O157:H7 str. Sakai
Subsystem of Path2Models BMID000000141309, a genome-scale metabolic model of Escherichia coli O157:H7 str. Sakai. It holds 9 reactions and 22 genes.
The model assigns no subsystems; reactions are grouped by the KEGG pathway of their KEGG reaction, so a group may be only a fragment of its pathway. Arrows are two-way because the pipeline did not curate directions.

reaction | equation | compartment | EC | gene rule | PMID
R03898 | H2O + citraconate(2-) ⇌ D-erythro-3-methylmalate(2-) | intracellular | 4.2.1.35 | ECs0075 or ECs0076 | -
(2R,3S)-3-methylmalate:NAD+ oxidoreductase | NADH(2-) + CO(2) + 2-oxobutanoate ⇌ D-erythro-3-methylmalate(2-) + NAD(+) | intracellular | 1.1.1.85, 1.1.1.n5 | ECs0077 | -
(R)-2-Methylmalate hydro-lyase | H2O + citraconate(2-) ⇌ D-citramalate(2-) | intracellular | 4.2.1.35 | ECs0075 or ECs0076 | -
pyruvate:pyruvate acetaldehydetransferase (decarboxylating) | H(+) + 2 pyruvate ⇌ CO(2) + 2-acetyllactate | intracellular | 2.2.1.6, 4.1.3.18 | ECs0081 or ECs0082 or ECs4611 or ECs4612 or ECs4702 or ECs4703 or MetaCyc_GJFA_80_MONOMER or MetaCyc_GJFA_81_MONOMER or MetaCyc_GJFA_4578_MONOMER or MetaCyc_GJFA_4579_MONOMER or MetaCyc_GJFA_4676_MONOMER or MetaCyc_GJFA_4677_MONOMER | -
methyloxaloacetate carboxy-lyase (2-oxobutanoate-forming) | H(+) + 2-methyl-3-oxosuccinate(2-) ⇌ CO(2) + 2-oxobutanoate | intracellular | 1.1.1.n5, 4.1.1.3 | - | -
L-threo-3-Methylaspartate ammonia-lyase | mesaconate + NH4(+) ⇌ threo-3-methyl-L-aspartate(1-) | intracellular | 4.3.1.2 | ECs0761 | -
L-threo-3-Methylaspartate carboxy-aminomethylmutase | L-glutamate ⇌ threo-3-methyl-L-aspartate(1-) | intracellular | 5.4.99.1 | ECs0764 or MetaCyc_GJFA_757_MONOMER or MetaCyc_GJFA_758_MONOMER or MetaCyc_GJFA_759_MONOMER | -
R04269 | H(+) + threo-3-methyl-L-aspartate(1-) + 2-oxoglutarate ⇌ H(+) + 2-methyl-3-oxosuccinate(2-) + L-glutamate | intracellular | - | - | -
Itaconate:CoA ligase (ADP-forming) | CoA + itaconate(2-) + ATP ⇌ itaconyl-CoA(5-) + ADP + phosphate | intracellular | 6.2.1.5 | ECs0753 or ECs0754 | -

Genes: ECs0075, ECs0076, ECs0077, ECs0081, ECs0082, ECs4611, ECs4612, ECs4702, ECs4703, MetaCyc_GJFA_80_MONOMER, MetaCyc_GJFA_81_MONOMER, MetaCyc_GJFA_4578_MONOMER, MetaCyc_GJFA_4579_MONOMER, MetaCyc_GJFA_4676_MONOMER, MetaCyc_GJFA_4677_MONOMER, ECs0764, MetaCyc_GJFA_757_MONOMER, MetaCyc_GJFA_758_MONOMER, MetaCyc_GJFA_759_MONOMER, ECs0761, ECs0753, ECs0754